Selenocompound metabolism in Escherichia coli O18:K1:H7 (strain IHE3034 / ExPEC)
Subsystem of Path2Models BMID000000142367, a genome-scale metabolic model of Escherichia coli O18:K1:H7 (strain IHE3034 / ExPEC). It holds 14 reactions and 24 genes.
The model assigns no subsystems; reactions are grouped by the KEGG pathway of their KEGG reaction, so a group may be only a fragment of its pathway. Arrows are two-way because the pipeline did not curate directions.

1. Hydrogen selenide:NADP+ oxidoreductase, EC 1.8.1.2, 1.8.1.9
   2 H(+) + 3 H2O + 3 NADP(+) + hydrogen selenide <-> 5 H(+) + selenous acid + 3 NADPH  (intracellular)
   Genes: ECOK1_0912
   KEGG R03596

2. selenite:reduced acceptor oxidoreductase, EC 1.97.1.9
   selenic acid + AH2 <-> selenous acid + H2O + an oxidized electron acceptor  (intracellular)
   Genes: ECOK1_1705 or ECOK1_3264 or ECOK1_3266 or ECOK1_3267
   KEGG R07229

3. R09367
   H(+) + selenous acid + 4 glutathione <-> glutathione disulfide(2-) + 3 H2O + selenodiglutathione(2-)  (intracellular)
   KEGG R09367

4. L-selenocysteine selenide-lyase (L-alanine-forming), EC 4.4.1.16
   H(+) + L-alanine zwitterion + an oxidized electron acceptor + hydrogen selenide <-> AH2 + L-selenocysteine zwitterion  (intracellular)
   Genes: ECOK1_1800
   KEGG R03599

5. O-phosphorylhomoserine:selenocysteine Se-(3-amino-3-carboxypropyl)transferase, EC 2.5.1.-, 2.5.1.48
   H(+) + O-phosphonato-L-homoserine(2-) + L-selenocysteine zwitterion <-> H(+) + L-selenocystathionine + phosphate  (intracellular)
   Genes: ECOK1_4407
   KEGG R04944

6. O4-succinyl-L-homoserine:L-selenocysteine Se-(3-amino-3-carboxypropyl)transferase, EC 2.5.1.48
   H(+) + L-selenocystathionine + succinate(2-) <-> L-selenocysteine zwitterion + O-succinyl-L-homoserinate(1-)  (intracellular)
   Genes: ECOK1_4407
   KEGG R04946

7. Selenocystathionine L-homocysteine-lyase (deaminating), EC 4.4.1.8
   2 H(+) + NH4(+) + pyruvate + selenohomocysteine <-> 2 H(+) + L-selenocystathionine + H2O  (intracellular)
   Genes: ECOK1_1089 or ECOK1_1740 or ECOK1_3217 or ECOK1_3424 or MetaCyc_GI9T_3422_MONOMER
   KEGG R04941

8. ATP:selenide, water phosphotransferase, EC 2.7.9.3
   H2O + ATP + hydrogen selenide <-> H(+) + selenophosphate + AMP + phosphate  (intracellular)
   Genes: ECOK1_1883 or MetaCyc_GI9T_1883_MONOMER
   KEGG R03595

9. selenophosphate:L-seryl-tRNASec selenium transferase, EC 2.9.1.1
   H(+) + phosphate + L-selenocysteinyl-tRNA(Sec) <-> selenophosphate + L-seryl-tRNA(Sec)  (intracellular)
   Genes: ECOK1_4036 or MetaCyc_GI9T_4034_MONOMER
   KEGG R08219

10. ATP:selenate adenylyltransferase, EC 2.7.7.4
   2 H(+) + selenic acid + ATP <-> 2 H(+) + diphosphate(3-) + adenosine 5'-phosphoselenate  (intracellular)
   Genes: ECOK1_3130 or ECOK1_3131 or MetaCyc_GI9T_3128_MONOMER or MetaCyc_GI9T_3129_MONOMER
   KEGG R04929

11. Selenomethionine:tRNAMet ligase (AMP-forming), EC 6.1.1.10
   diphosphate(3-) + AMP + Sem-tRNA(Met) <-> L-selenomethionine + ATP + tRNA(Met)  (intracellular)
   Genes: ECOK1_2344
   KEGG R04773

12. 5-methyltetrahydropteroyltri-L-glutamate:L-selenohomocysteine Se-methyltransferase, EC 2.1.1.13, 2.1.1.14
   5 H(+) + L-selenomethionine + tetrahydropteroyltri-L-glutamate(4-) <-> 5 H(+) + selenohomocysteine + 5-methyltetrahydropteroyltri-L-glutamate(4-)  (intracellular)
   Genes: ECOK1_4279 or ECOK1_4496 or MetaCyc_GI9T_4277_MONOMER
   KEGG R09365

13. Se-methyl-L-selenocysteine methaneselenol-lyase (deaminating; pyruvate-forming), EC 4.4.1.16
   H2O + Se-methyl-L-selenocysteine zwitterion <-> NH4(+) + pyruvate + methylselenol  (intracellular)
   Genes: ECOK1_1800
   KEGG R09366

14. methaneselenol:NADP+ oxidoreductase, EC 1.8.1.9
   2 H2O + 2 NADP(+) + methylselenol <-> 2 H(+) + Methylselenic acid + 2 NADPH  (intracellular)
   Genes: ECOK1_0912
   KEGG R09372

Genes: ECOK1_0912, ECOK1_1883, MetaCyc_GI9T_1883_MONOMER, ECOK1_2344, ECOK1_1705, ECOK1_3264, ECOK1_3266, ECOK1_3267, ECOK1_4407, ECOK1_1800, ECOK1_3130, ECOK1_3131, MetaCyc_GI9T_3128_MONOMER, MetaCyc_GI9T_3129_MONOMER, ECOK1_4036, MetaCyc_GI9T_4034_MONOMER, ECOK1_1089, ECOK1_1740, ECOK1_3217, ECOK1_3424, MetaCyc_GI9T_3422_MONOMER, ECOK1_4279, ECOK1_4496, MetaCyc_GI9T_4277_MONOMER